One subsystem of Aphanizomenon_flos-aquae_NIES-81_net_KBase_model (jackmeersman/ComputationalBiologyResearch), a genome-scale metabolic model of an organism or community that the file does not name: 5 reactions and 2 genes.
The model file names no subsystems; reactions are grouped by the subsystem or pathway that their identifiers have in BiGG, VMH, KEGG or MetaCyc, so a group may be only a fragment of its pathway.

reaction | equation | compartment | EC | gene rule | PMID
sinapoyl aldehyde:NAD oxidoreductase | H2O + NAD + Sinapaldehyde <=> NADH + 2 H+ + Sinapate | cytosol_0 | 1.2.1.68 | kb|g.215706.CDS.4076 | -
sinapoyl aldehyde:NADP oxidoreductase | H2O + NADP + Sinapaldehyde <=> NADPH + 2 H+ + Sinapate | cytosol_0 | 1.2.1.68 | kb|g.215706.CDS.4076 | -
UDPglucose:sinapate D-glucosyltransferase | UDP-glucose + H+ + Sinapate <=> UDP + 1-O-Sinapoyl-beta-D-glucose | cytosol_0 | 2.4.1.120, 2.4.1.126 | kb|g.215706.CDS.4597 | -
Coniferyl aldehyde:NAD oxidoreductase | H2O + NAD + Ferulaldehyde <=> NADH + 2 H+ + Ferulate | cytosol_0 | 1.2.1.68 | kb|g.215706.CDS.4076 | -
Coniferyl aldehyde:NADP oxidoreductase | H2O + NADP + Ferulaldehyde <=> NADPH + 2 H+ + Ferulate | cytosol_0 | 1.2.1.68 | kb|g.215706.CDS.4076 | -

Genes: kb|g.215706.CDS.4076, kb|g.215706.CDS.4597

Subsystem: Phenylpropanoid biosynthesis